SRR9219957.asm1 (Gibbons-Lab/2021_microbiome_course_data): Transport, ABC system
Organism: an organism or community that the file does not name
4 reactions and 4 genes.
The model file names no subsystems; reactions are grouped by the subsystem or pathway that their identifiers have in BiGG, VMH, KEGG or MetaCyc, so a group may be only a fragment of its pathway.

1. GABA transport via ABC system  periplasm
   4-Aminobutanoate [periplasm] + ATP [cytosol] + H2O [cytosol] -> 4-Aminobutanoate [cytosol] + ADP [cytosol] + H+ [cytosol] + Phosphate [cytosol]
   Genes: k141_58_332

2. D amino valeric acid transport via ABC system  periplasm
   5-Aminopentanoate [periplasm] + ATP [cytosol] + H2O [cytosol] -> 5-Aminopentanoate [cytosol] + ADP [cytosol] + H+ [cytosol] + Phosphate [cytosol]
   Genes: k141_65_16

3. Phenylacetaldehyde transport via ABC system  periplasm
   ATP [cytosol] + H2O [cytosol] + Phenylacetaldehyde [periplasm] -> ADP [cytosol] + H+ [cytosol] + Phenylacetaldehyde [cytosol] + Phosphate [cytosol]
   Genes: k141_58_156

4. Urea transport via ABC system (periplasm)
   ATP [cytosol] + H2O [cytosol] + Urea [periplasm] -> ADP [cytosol] + H+ [cytosol] + Phosphate [cytosol] + Urea [cytosol]
   Genes: k141_58_290

Genes: k141_58_332, k141_65_16, k141_58_156, k141_58_290